Transport in an organism or community that the file does not name (part 2 of 2)
Subsystem of Aliivibrio_sp_A17_bc61_testmultiplegenomes (TheMEMOLab/SalmonMicrobialGenomeAtlas_SMGA), a genome-scale metabolic model of an organism or community that the file does not name. It holds 135 reactions and 198 genes.
The model file names no subsystems; reactions are grouped by the subsystem or pathway that their identifiers have in BiGG, VMH, KEGG or MetaCyc, so a group may be only a fragment of its pathway.

69. Cadmium translocating P type ATPase (R_rxn05516), EC 3.6.3.3, 3.6.3.46, 3.A.3.-.-
   ATP [cytosol] + H2O [cytosol] + Cadmium [cytosol] -> H+ [cytosol] + ADP [cytosol] + Phosphate [cytosol] + Cadmium [extracellular space]
   Genes: Aliivibrio_sp._A17_bc61__testmultiplegenomes.RAST.CDS.1265 or Aliivibrio_sp._A17_bc61__testmultiplegenomes.RAST.CDS.433 or Aliivibrio_sp._A17_bc61__testmultiplegenomes.RAST.CDS.1264

70. TRANS RXN 199ce (R_rxn05527)
   Cytosine [extracellular space] + H+ [extracellular space] <-> H+ [cytosol] + Cytosine [cytosol]
   Genes: Aliivibrio_sp._A17_bc61__testmultiplegenomes.RAST.CDS.158

71. oligopeptide transporting ATPase (R_rxn05539), EC 3.6.3.23, 3.A.1.5.-
   ATP [cytosol] + H2O [cytosol] + Cys Gly [extracellular space] -> H+ [cytosol] + ADP [cytosol] + Phosphate [cytosol] + Cys Gly [cytosol]
   Genes: Aliivibrio_sp._A17_bc61__testmultiplegenomes.RAST.CDS.2262 or (Aliivibrio_sp._A17_bc61__testmultiplegenomes.RAST.CDS.2264 or Aliivibrio_sp._A17_bc61__testmultiplegenomes.RAST.CDS.2265) or Aliivibrio_sp._A17_bc61__testmultiplegenomes.RAST.CDS.2266

72. Transport of dicarboxylates extracellular (R_rxn05561), EC 2.A.56.-.-
   Fumarate [extracellular space] + H+ [extracellular space] <-> H+ [cytosol] + Fumarate [cytosol]
   Genes: Aliivibrio_sp._A17_bc61__testmultiplegenomes.RAST.CDS.1813 or Aliivibrio_sp._A17_bc61__testmultiplegenomes.RAST.CDS.2110

73. TRANS RXNBWI 115637cemaizeexpGLY (R_rxn05582), EC 2.A.3.1.-
   Glycine [extracellular space] + H+ [extracellular space] <-> H+ [cytosol] + Glycine [cytosol]
   Genes: unknown gene

74. Maltose permease MAL31 (R_rxn05605), EC 2.A.56.-.-
   H+ [extracellular space] + L-Malate [extracellular space] <-> H+ [cytosol] + L-Malate [cytosol]
   Genes: Aliivibrio_sp._A17_bc61__testmultiplegenomes.RAST.CDS.1813 or Aliivibrio_sp._A17_bc61__testmultiplegenomes.RAST.CDS.2110

75. ATP phosphohydrolase disaccharide importing (R_rxn05608), EC 3.6.3.18
   ATP [cytosol] + H2O [cytosol] + Maltotriose [extracellular space] -> H+ [cytosol] + ADP [cytosol] + Phosphate [cytosol] + Maltotriose [cytosol]
   Genes: Aliivibrio_sp._A17_bc61__testmultiplegenomes.RAST.CDS.2024 or (Aliivibrio_sp._A17_bc61__testmultiplegenomes.RAST.CDS.3831 or Aliivibrio_sp._A17_bc61__testmultiplegenomes.RAST.CDS.4016)

76. L methionine S oxide transport via ABC system (R_rxn05613)
   ATP [cytosol] + H2O [cytosol] + L-Methionine Sulfoxide [extracellular space] -> H+ [cytosol] + ADP [cytosol] + Phosphate [cytosol] + L-Methionine Sulfoxide [cytosol]
   Genes: Aliivibrio_sp._A17_bc61__testmultiplegenomes.RAST.CDS.318 and Aliivibrio_sp._A17_bc61__testmultiplegenomes.RAST.CDS.317

77. L methionine R oxide transport via ABC system (R_rxn05614)
   ATP [cytosol] + H2O [cytosol] + L-methionine-R-sulfoxide [extracellular space] -> H+ [cytosol] + ADP [cytosol] + Phosphate [cytosol] + L-methionine-R-sulfoxide [cytosol]
   Genes: Aliivibrio_sp._A17_bc61__testmultiplegenomes.RAST.CDS.318 and Aliivibrio_sp._A17_bc61__testmultiplegenomes.RAST.CDS.317

78. manganese transport in via proton symport (R_rxn05618), EC 2.A.55.-.-
   H+ [extracellular space] + Manganese [extracellular space] -> H+ [cytosol] + Manganese [cytosol]
   Genes: unknown gene

79. riboflavin transport in via proton symport (R_rxn05645)
   H+ [extracellular space] + Riboflavin [extracellular space] <-> H+ [cytosol] + Riboflavin [cytosol]
   Genes: unknown gene

80. Transport of succinate extracellular (R_rxn05654), EC 2.A.56.-.-
   H+ [extracellular space] + Succinate [extracellular space] <-> H+ [cytosol] + Succinate [cytosol]
   Genes: Aliivibrio_sp._A17_bc61__testmultiplegenomes.RAST.CDS.840 or Aliivibrio_sp._A17_bc61__testmultiplegenomes.RAST.CDS.1813 or Aliivibrio_sp._A17_bc61__testmultiplegenomes.RAST.CDS.2110

81. TRANS RXNBWI 115637cemaizeexpTRP (R_rxn05663), EC 2.A.3.1.-
   H+ [extracellular space] + L-Tryptophan [extracellular space] <-> H+ [cytosol] + L-Tryptophan [cytosol]
   Genes: unknown gene

82. TRANS RXNBWI 115637cemaizeexpVAL (R_rxn05669)
   H+ [extracellular space] + L-Valine [extracellular space] <-> H+ [cytosol] + L-Valine [cytosol]
   Genes: unknown gene

83. Adenosylcobalamin transport via ABC system periplasm (R_rxn08070), EC 3.6.3.33
   ATP [cytosol] + H2O [cytosol] + Adenosylcobalamin [extracellular space] -> H+ [cytosol] + ADP [cytosol] + Phosphate [cytosol] + Adenosylcobalamin [cytosol]
   Genes: Aliivibrio_sp._A17_bc61__testmultiplegenomes.RAST.CDS.3013

84. D alanyl D alanine DalaDala transport via ABC system periplasm (R_rxn08098), EC 3.6.3.23
   ATP [cytosol] + H2O [cytosol] + D-Alanyl-D-alanine [extracellular space] -> H+ [cytosol] + ADP [cytosol] + Phosphate [cytosol] + D-Alanyl-D-alanine [cytosol]
   Genes: Aliivibrio_sp._A17_bc61__testmultiplegenomes.RAST.CDS.2262 or (Aliivibrio_sp._A17_bc61__testmultiplegenomes.RAST.CDS.2265 or Aliivibrio_sp._A17_bc61__testmultiplegenomes.RAST.CDS.2264) or Aliivibrio_sp._A17_bc61__testmultiplegenomes.RAST.CDS.2266

85. ABC 5 RXNcp (R_rxn08192), EC 3.6.3.33
   ATP [cytosol] + H2O [cytosol] + Cob(I)alamin [extracellular space] -> H+ [cytosol] + ADP [cytosol] + Phosphate [cytosol] + Cob(I)alamin [cytosol]
   Genes: Aliivibrio_sp._A17_bc61__testmultiplegenomes.RAST.CDS.2184 or Aliivibrio_sp._A17_bc61__testmultiplegenomes.RAST.CDS.3013

86. TRANS RXN 99cp (R_rxn08213)
   Choline [extracellular space] + H+ [extracellular space] <-> H+ [cytosol] + Choline [cytosol]
   Genes: (Aliivibrio_sp._A17_bc61__testmultiplegenomes.RAST.CDS.3316 or Aliivibrio_sp._A17_bc61__testmultiplegenomes.RAST.CDS.2260 or Aliivibrio_sp._A17_bc61__testmultiplegenomes.RAST.CDS.2261 or Aliivibrio_sp._A17_bc61__testmultiplegenomes.RAST.CDS.815 or Aliivibrio_sp._A17_bc61__testmultiplegenomes.RAST.CDS.3317) or (Aliivibrio_sp._A17_bc61__testmultiplegenomes.RAST.CDS.810 or Aliivibrio_sp._A17_bc61__testmultiplegenomes.RAST.CDS.328 or Aliivibrio_sp._A17_bc61__testmultiplegenomes.RAST.CDS.809 or Aliivibrio_sp._A17_bc61__testmultiplegenomes.RAST.CDS.1115 or Aliivibrio_sp._A17_bc61__testmultiplegenomes.RAST.CDS.327)

87. Chlorideproton antiport (R_rxn08233)
   H+ [cytosol] + 2 Chloride [extracellular space] <-> H+ [extracellular space] + 2 Chloride [cytosol]
   Genes: Aliivibrio_sp._A17_bc61__testmultiplegenomes.RAST.CDS.1565 or Aliivibrio_sp._A17_bc61__testmultiplegenomes.RAST.CDS.1566

88. cobalt Co plus 2 transport out via proton antiport periplasm (R_rxn08240)
   H+ [cytosol] + Co2+ [extracellular space] -> H+ [extracellular space] + Co2+ [cytosol]
   Genes: unknown gene

89. L carnitine outward transport H plus antiport (R_rxn08262)
   L-Carnitine [extracellular space] + H+ [extracellular space] <-> H+ [cytosol] + L-Carnitine [cytosol]
   Genes: Aliivibrio_sp._A17_bc61__testmultiplegenomes.RAST.CDS.327 or Aliivibrio_sp._A17_bc61__testmultiplegenomes.RAST.CDS.328 or Aliivibrio_sp._A17_bc61__testmultiplegenomes.RAST.CDS.1115 or Aliivibrio_sp._A17_bc61__testmultiplegenomes.RAST.CDS.809 or Aliivibrio_sp._A17_bc61__testmultiplegenomes.RAST.CDS.810

90. ethanol transport via diffusion extracellular to periplasm (R_rxn08428)
   Ethanol [cytosol] -> Ethanol [extracellular space]
   Genes: unknown gene

91. iron II transport via diffusion extracellular to periplasm (R_rxn08475)
   Fe2+ [cytosol] <-> Fe2+ [extracellular space]
   Genes: Aliivibrio_sp._A17_bc61__testmultiplegenomes.RAST.CDS.486

92. hydrogen transport via diffusion extracellular to periplasm (R_rxn08691)
   Hydrogen [cytosol] <-> Hydrogen [extracellular space]
   Genes: unknown gene

93. Mercury Hg plus 2 ABC transporter periplasm (R_rxn08715)
   ATP [cytosol] + H2O [cytosol] + Mercury charged 2 [cytosol] -> H+ [cytosol] + ADP [cytosol] + Phosphate [cytosol] + Mercury charged 2 [extracellular space]
   Genes: Aliivibrio_sp._A17_bc61__testmultiplegenomes.RAST.CDS.1264 or Aliivibrio_sp._A17_bc61__testmultiplegenomes.RAST.CDS.1265 or Aliivibrio_sp._A17_bc61__testmultiplegenomes.RAST.CDS.433

94. hydrogenase ubiquinone 8 2 protons periplasm (R_rxn08734), EC 1.18.99.1
   2 H+ [cytosol] + Hydrogen [cytosol] + Ubiquinone-8 [cytosol] -> 2 H+ [extracellular space] + Ubiquinol-8 [cytosol]
   Genes: Aliivibrio_sp._A17_bc61__testmultiplegenomes.RAST.CDS.630 or Aliivibrio_sp._A17_bc61__testmultiplegenomes.RAST.CDS.748

95. maltohexaose transport via ABC system periplasm (R_rxn08869)
   ATP [cytosol] + H2O [cytosol] + Maltohexaose [extracellular space] -> H+ [cytosol] + ADP [cytosol] + Phosphate [cytosol] + Maltohexaose [cytosol]
   Genes: Aliivibrio_sp._A17_bc61__testmultiplegenomes.RAST.CDS.2024 or (Aliivibrio_sp._A17_bc61__testmultiplegenomes.RAST.CDS.3831 or Aliivibrio_sp._A17_bc61__testmultiplegenomes.RAST.CDS.4016)

96. Mg2 plus importing ATPase (R_rxn08924), EC 3.6.3.2, 7.2.2.m
   ATP [cytosol] + H2O [cytosol] + Magnesium [extracellular space] -> H+ [cytosol] + ADP [cytosol] + Phosphate [cytosol] + Magnesium [cytosol]
   Genes: unknown gene

97. Nitrate reductase Ubiquinol 8 periplasm (R_rxn09001), EC 1.7.99.4
   2 H+ [cytosol] + Nitrate [cytosol] + Ubiquinol-8 [cytosol] -> H2O [cytosol] + 2 H+ [extracellular space] + Nitrite [cytosol] + Ubiquinone-8 [cytosol]
   Genes: (Aliivibrio_sp._A17_bc61__testmultiplegenomes.RAST.CDS.1679 and Aliivibrio_sp._A17_bc61__testmultiplegenomes.RAST.CDS.1678) or Aliivibrio_sp._A17_bc61__testmultiplegenomes.RAST.CDS.3898

98. Nitrate reductase Menaquinol 8 periplasm (R_rxn09003)
   2 H+ [cytosol] + Nitrate [cytosol] + Menaquinol 8 [cytosol] -> H2O [cytosol] + 2 H+ [extracellular space] + Nitrite [cytosol] + Menaquinone 8 [cytosol]
   Genes: Aliivibrio_sp._A17_bc61__testmultiplegenomes.RAST.CDS.3898 or (Aliivibrio_sp._A17_bc61__testmultiplegenomes.RAST.CDS.3897 or Aliivibrio_sp._A17_bc61__testmultiplegenomes.RAST.CDS.428)

99. 3 phenylpropionate transport via proton symport reversible periplasm (R_rxn09182)
   H+ [extracellular space] + Phenylpropanoate [extracellular space] <-> H+ [cytosol] + Phenylpropanoate [cytosol]
   Genes: Aliivibrio_sp._A17_bc61__testmultiplegenomes.RAST.CDS.2130

100. NADP transhydrogenase periplasm (R_rxn09295), EC 1.6.1.1
   2 H+ [extracellular space] + NADH [cytosol] + NADP+ [cytosol] -> 2 H+ [cytosol] + NAD+ [cytosol] + NADPH [cytosol]
   Genes: Aliivibrio_sp._A17_bc61__testmultiplegenomes.RAST.CDS.3542 or Aliivibrio_sp._A17_bc61__testmultiplegenomes.RAST.CDS.3543 or Aliivibrio_sp._A17_bc61__testmultiplegenomes.RAST.CDS.3542 or (Aliivibrio_sp._A17_bc61__testmultiplegenomes.RAST.CDS.2189 or Aliivibrio_sp._A17_bc61__testmultiplegenomes.RAST.CDS.2190)

101. TRANS RXNBWI 115637cemaizeexpGLN (R_rxn09678)
   L-Glutamine [extracellular space] + H+ [extracellular space] <-> H+ [cytosol] + L-Glutamine [cytosol]
   Genes: unknown gene

102. TRANS RXNBWI 115637cemaizeexpCYS (R_rxn09690)
   L-Cysteine [extracellular space] + H+ [extracellular space] <-> H+ [cytosol] + L-Cysteine [cytosol]
   Genes: unknown gene

103. Biotin uptake (R_rxn09693)
   Biotin [extracellular space] + H+ [extracellular space] <-> H+ [cytosol] + Biotin [cytosol]
   Genes: unknown gene

104. S adenosylmethionine permease SAM3 (R_rxn09696)
   S-Adenosyl-L-methionine [extracellular space] + H+ [extracellular space] <-> H+ [cytosol] + S-Adenosyl-L-methionine [cytosol]
   Genes: unknown gene

105. L asparate transport via proton symport 3 H (R_rxn10155)
   L-Aspartate [extracellular space] + 3 H+ [extracellular space] -> 3 H+ [cytosol] + L-Aspartate [cytosol]
   Genes: Aliivibrio_sp._A17_bc61__testmultiplegenomes.RAST.CDS.1813 or Aliivibrio_sp._A17_bc61__testmultiplegenomes.RAST.CDS.2110

106. Succintate transport via proton symport 3 H (R_rxn10157)
   3 H+ [extracellular space] + Succinate [extracellular space] -> 3 H+ [cytosol] + Succinate [cytosol]
   Genes: Aliivibrio_sp._A17_bc61__testmultiplegenomes.RAST.CDS.1813 or Aliivibrio_sp._A17_bc61__testmultiplegenomes.RAST.CDS.2110

107. Octadecanoate transport via proton symport (R_rxn10161)
   H+ [extracellular space] + Octadecanoate (n-C18:0) [extracellular space] <-> H+ [cytosol] + Octadecanoate (n-C18:0) [cytosol]
   Genes: Aliivibrio_sp._A17_bc61__testmultiplegenomes.RAST.CDS.1583 or Aliivibrio_sp._A17_bc61__testmultiplegenomes.RAST.CDS.1189 or Aliivibrio_sp._A17_bc61__testmultiplegenomes.RAST.CDS.1584 or Aliivibrio_sp._A17_bc61__testmultiplegenomes.RAST.CDS.3283 or Aliivibrio_sp._A17_bc61__testmultiplegenomes.RAST.CDS.1582 or Aliivibrio_sp._A17_bc61__testmultiplegenomes.RAST.CDS.1190 or Aliivibrio_sp._A17_bc61__testmultiplegenomes.RAST.CDS.3886

108. Hexadecanoate transport via proton symport (R_rxn10162)
   H+ [extracellular space] + Hexadecanoate (n-C16:0) [extracellular space] <-> H+ [cytosol] + Hexadecanoate (n-C16:0) [cytosol]
   Genes: Aliivibrio_sp._A17_bc61__testmultiplegenomes.RAST.CDS.1189 or Aliivibrio_sp._A17_bc61__testmultiplegenomes.RAST.CDS.1584 or Aliivibrio_sp._A17_bc61__testmultiplegenomes.RAST.CDS.1583 or Aliivibrio_sp._A17_bc61__testmultiplegenomes.RAST.CDS.1582 or Aliivibrio_sp._A17_bc61__testmultiplegenomes.RAST.CDS.1190 or Aliivibrio_sp._A17_bc61__testmultiplegenomes.RAST.CDS.3886 or Aliivibrio_sp._A17_bc61__testmultiplegenomes.RAST.CDS.3283

109. Tetradecanoate transport via proton symport (R_rxn10163)
   H+ [extracellular space] + Tetradecanoate (n-C14:0) [extracellular space] <-> H+ [cytosol] + Tetradecanoate (n-C14:0) [cytosol]
   Genes: Aliivibrio_sp._A17_bc61__testmultiplegenomes.RAST.CDS.1583 or Aliivibrio_sp._A17_bc61__testmultiplegenomes.RAST.CDS.1189 or Aliivibrio_sp._A17_bc61__testmultiplegenomes.RAST.CDS.1584 or Aliivibrio_sp._A17_bc61__testmultiplegenomes.RAST.CDS.3283 or Aliivibrio_sp._A17_bc61__testmultiplegenomes.RAST.CDS.1582 or Aliivibrio_sp._A17_bc61__testmultiplegenomes.RAST.CDS.1190 or Aliivibrio_sp._A17_bc61__testmultiplegenomes.RAST.CDS.3886

110. Lead Pb plus 2 ABC transporter (R_rxn10344)
   ATP [cytosol] + H2O [cytosol] + Pb [cytosol] -> H+ [cytosol] + ADP [cytosol] + Phosphate [cytosol] + Pb [extracellular space]
   Genes: Aliivibrio_sp._A17_bc61__testmultiplegenomes.RAST.CDS.433 or Aliivibrio_sp._A17_bc61__testmultiplegenomes.RAST.CDS.1265 or Aliivibrio_sp._A17_bc61__testmultiplegenomes.RAST.CDS.1264

111. Methane Transport (R_rxn10471)
   Methane [extracellular space] <-> Methane [cytosol]
   Genes: unknown gene

112. Methanol diffusion (R_rxn10570)
   Methanol [extracellular space] <-> Methanol [cytosol]
   Genes: unknown gene

113. phosphate ABC transporter permease protein (R_rxn11268)
   H+ [cytosol] + Diphosphate [cytosol] -> H+ [extracellular space] + Diphosphate [extracellular space]
   Genes: Aliivibrio_sp._A17_bc61__testmultiplegenomes.RAST.CDS.1993

114. Pyridoxal transport (R_rxn12666)
   Pyridoxal [extracellular space] <-> Pyridoxal [cytosol]
   Genes: unknown gene

115. Gly Cys ABC transporters (R_rxn12848), EC 3.A.1.5.-
   ATP [cytosol] + H2O [cytosol] + glycys [extracellular space] -> H+ [cytosol] + ADP [cytosol] + Phosphate [cytosol] + glycys [cytosol]
   Genes: Aliivibrio_sp._A17_bc61__testmultiplegenomes.RAST.CDS.1343 or (Aliivibrio_sp._A17_bc61__testmultiplegenomes.RAST.CDS.1342 or Aliivibrio_sp._A17_bc61__testmultiplegenomes.RAST.CDS.3985)

116. Nitrate reductase cytochrome c type 2 protons translocated (R_rxn14427)
   3 H+ [extracellular space] + Nitrate [cytosol] + cytcr [cytosol] -> H2O [cytosol] + Nitrite [cytosol] + cytcox [cytosol]
   Genes: (Aliivibrio_sp._A17_bc61__testmultiplegenomes.RAST.CDS.3896 or Aliivibrio_sp._A17_bc61__testmultiplegenomes.RAST.CDS.427) or Aliivibrio_sp._A17_bc61__testmultiplegenomes.RAST.CDS.1678 or Aliivibrio_sp._A17_bc61__testmultiplegenomes.RAST.CDS.1679 or Aliivibrio_sp._A17_bc61__testmultiplegenomes.RAST.CDS.1680 or Aliivibrio_sp._A17_bc61__testmultiplegenomes.RAST.CDS.3898 or (Aliivibrio_sp._A17_bc61__testmultiplegenomes.RAST.CDS.428 or Aliivibrio_sp._A17_bc61__testmultiplegenomes.RAST.CDS.3897)

117. ATP phosphohydrolase disaccharide importing (R_rxn18486), EC 3.6.3.18
   ATP [cytosol] + H2O [cytosol] + N,N'-diacetylchitobiose [extracellular space] -> H+ [cytosol] + ADP [cytosol] + Phosphate [cytosol] + N,N'-diacetylchitobiose [cytosol]
   Genes: Aliivibrio_sp._A17_bc61__testmultiplegenomes.RAST.CDS.1896 or Aliivibrio_sp._A17_bc61__testmultiplegenomes.RAST.CDS.1892 or Aliivibrio_sp._A17_bc61__testmultiplegenomes.RAST.CDS.1893 or Aliivibrio_sp._A17_bc61__testmultiplegenomes.RAST.CDS.1895 or Aliivibrio_sp._A17_bc61__testmultiplegenomes.RAST.CDS.1894

118. ATP phosphohydrolase polar amino acid importing (R_rxn05151), EC 3.6.3.21
   ATP [cytosol] + H2O [cytosol] + L-Lysine [extracellular space] -> H+ [cytosol] + ADP [cytosol] + Phosphate [cytosol] + L-Lysine [cytosol]
   Genes: Aliivibrio_sp._A17_bc61__testmultiplegenomes.RAST.CDS.1334 or Aliivibrio_sp._A17_bc61__testmultiplegenomes.RAST.CDS.1332

119. L lysine transport out via proton antiport reversible (R_rxn05305)
   H+ [extracellular space] + L-Lysine [cytosol] <-> H+ [cytosol] + L-Lysine [extracellular space]
   Genes: Aliivibrio_sp._A17_bc61__testmultiplegenomes.RAST.CDS.1186 or Aliivibrio_sp._A17_bc61__testmultiplegenomes.RAST.CDS.764 or Aliivibrio_sp._A17_bc61__testmultiplegenomes.RAST.CDS.3801 or Aliivibrio_sp._A17_bc61__testmultiplegenomes.RAST.CDS.2885 or Aliivibrio_sp._A17_bc61__testmultiplegenomes.RAST.CDS.3971

120. LysineCadaverine antiporter periplasm (R_rxn08187)
   H+ [extracellular space] + L-Lysine [extracellular space] + 1,5-Diaminopentane [cytosol] <-> H+ [cytosol] + 1,5-Diaminopentane [extracellular space] + L-Lysine [cytosol]
   Genes: Aliivibrio_sp._A17_bc61__testmultiplegenomes.RAST.CDS.1805

121. nonpolar amino acid transporting ATPase (R_rxn05165), EC 3.6.3.22
   ATP [cytosol] + H2O [cytosol] + L-Proline [extracellular space] -> H+ [cytosol] + ADP [cytosol] + Phosphate [cytosol] + L-Proline [cytosol]
   Genes: Aliivibrio_sp._A17_bc61__testmultiplegenomes.RAST.CDS.309 or Aliivibrio_sp._A17_bc61__testmultiplegenomes.RAST.CDS.439 or Aliivibrio_sp._A17_bc61__testmultiplegenomes.RAST.CDS.438 or Aliivibrio_sp._A17_bc61__testmultiplegenomes.RAST.CDS.437

122. Na plus Proline L symporter (R_rxn05221)
   Sodium [extracellular space] + L-Proline [extracellular space] <-> L-Proline [cytosol] + Sodium [cytosol]
   Genes: Aliivibrio_sp._A17_bc61__testmultiplegenomes.RAST.CDS.3863 or Aliivibrio_sp._A17_bc61__testmultiplegenomes.RAST.CDS.3862

123. TRANS RXNBWI 115637cemaizeexpPRO (R_rxn05638)
   H+ [cytosol] + L-Proline [cytosol] -> H+ [extracellular space] + L-Proline [extracellular space]
   Genes: unknown gene

124. spermidine transport via ABC system (R_rxn05175), EC 3.6.3.31
   ATP [cytosol] + H2O [cytosol] + Spermidine [extracellular space] -> H+ [cytosol] + ADP [cytosol] + Phosphate [cytosol] + Spermidine [cytosol]
   Genes: Aliivibrio_sp._A17_bc61__testmultiplegenomes.RAST.CDS.1008 or (Aliivibrio_sp._A17_bc61__testmultiplegenomes.RAST.CDS.1010 or Aliivibrio_sp._A17_bc61__testmultiplegenomes.RAST.CDS.1009) or Aliivibrio_sp._A17_bc61__testmultiplegenomes.RAST.CDS.1006 or Aliivibrio_sp._A17_bc61__testmultiplegenomes.RAST.CDS.1007

125. spermidine transport in via proton antiport (R_rxn05652)
   H+ [extracellular space] + Spermidine [cytosol] <-> H+ [cytosol] + Spermidine [extracellular space]
   Genes: unknown gene

126. TRANS RXN 187ce (R_rxn05206), EC 1.A.1.-.-
   Potassium [cytosol] -> Potassium [extracellular space]
   Genes: Aliivibrio_sp._A17_bc61__testmultiplegenomes.RAST.CDS.1282 or Aliivibrio_sp._A17_bc61__testmultiplegenomes.RAST.CDS.2889

127. TRANS RXN 3ce (R_rxn05595), EC 2.A.37.-.-
   H+ [extracellular space] + Potassium [extracellular space] <-> H+ [cytosol] + Potassium [cytosol]
   Genes: Aliivibrio_sp._A17_bc61__testmultiplegenomes.RAST.CDS.2288 or (Aliivibrio_sp._A17_bc61__testmultiplegenomes.RAST.CDS.2290 or Aliivibrio_sp._A17_bc61__testmultiplegenomes.RAST.CDS.2345 or Aliivibrio_sp._A17_bc61__testmultiplegenomes.RAST.CDS.2289)

128. TRANS RXNBWI 115525cemaizeexpK plus (R_rxn05596), EC 2.A.37.-.-
   H+ [extracellular space] + Potassium [cytosol] -> H+ [cytosol] + Potassium [extracellular space]
   Genes: Aliivibrio_sp._A17_bc61__testmultiplegenomes.RAST.CDS.2547

129. TRANS RXNBWI 115637cemaizeexpGLT (R_rxn05297)
   H+ [cytosol] + L-Glutamate [cytosol] -> L-Glutamate [extracellular space] + H+ [extracellular space]
   Genes: Aliivibrio_sp._A17_bc61__testmultiplegenomes.RAST.CDS.712 or Aliivibrio_sp._A17_bc61__testmultiplegenomes.RAST.CDS.845

130. Na plus glutamate symport (R_rxn05298)
   L-Glutamate [extracellular space] + Sodium [extracellular space] <-> L-Glutamate [cytosol] + Sodium [cytosol]
   Genes: Aliivibrio_sp._A17_bc61__testmultiplegenomes.RAST.CDS.275 or (Aliivibrio_sp._A17_bc61__testmultiplegenomes.RAST.CDS.3590 or Aliivibrio_sp._A17_bc61__testmultiplegenomes.RAST.CDS.845 or Aliivibrio_sp._A17_bc61__testmultiplegenomes.RAST.CDS.3621 or Aliivibrio_sp._A17_bc61__testmultiplegenomes.RAST.CDS.712 or Aliivibrio_sp._A17_bc61__testmultiplegenomes.RAST.CDS.2825)

131. Copper transporting ATPase (R_rxn05528), EC 3.6.3.-, 3.6.3.4, 3.A.3.-.-
   ATP [cytosol] + H2O [cytosol] + Copper [cytosol] -> H+ [cytosol] + ADP [cytosol] + Phosphate [cytosol] + Copper [extracellular space]
   Genes: Aliivibrio_sp._A17_bc61__testmultiplegenomes.RAST.CDS.1264 or Aliivibrio_sp._A17_bc61__testmultiplegenomes.RAST.CDS.997 or Aliivibrio_sp._A17_bc61__testmultiplegenomes.RAST.CDS.996 or Aliivibrio_sp._A17_bc61__testmultiplegenomes.RAST.CDS.1265 or Aliivibrio_sp._A17_bc61__testmultiplegenomes.RAST.CDS.433

132. Copper transport via ABC system (R_rxn10481)
   ATP [cytosol] + H2O [cytosol] + Copper [extracellular space] -> H+ [cytosol] + ADP [cytosol] + Phosphate [cytosol] + Copper [cytosol]
   Genes: Aliivibrio_sp._A17_bc61__testmultiplegenomes.RAST.CDS.996 or Aliivibrio_sp._A17_bc61__testmultiplegenomes.RAST.CDS.433 or Aliivibrio_sp._A17_bc61__testmultiplegenomes.RAST.CDS.1265 or Aliivibrio_sp._A17_bc61__testmultiplegenomes.RAST.CDS.1264 or Aliivibrio_sp._A17_bc61__testmultiplegenomes.RAST.CDS.997

133. formate transport in via proton symport (R_rxn05559)
   Formate [extracellular space] + H+ [extracellular space] <-> H+ [cytosol] + Formate [cytosol]
   Genes: Aliivibrio_sp._A17_bc61__testmultiplegenomes.RAST.CDS.3330 or Aliivibrio_sp._A17_bc61__testmultiplegenomes.RAST.CDS.3847

134. formate dehydrogenase quinone 8 2 protons (R_rxn10114), EC 1.2.2.1
   3 H+ [cytosol] + Formate [cytosol] + Ubiquinone-8 [cytosol] -> 2 H+ [extracellular space] + CO2 [cytosol] + Ubiquinol-8 [cytosol]
   Genes: Aliivibrio_sp._A17_bc61__testmultiplegenomes.RAST.CDS.1087

135. TRANS RXN 213ce (R_rxn27362)
   Oxalate [extracellular space] + Formate [cytosol] <-> Formate [extracellular space] + Oxalate [cytosol]
   Genes: Aliivibrio_sp._A17_bc61__testmultiplegenomes.RAST.CDS.3517 or Aliivibrio_sp._A17_bc61__testmultiplegenomes.RAST.CDS.3516